Phosphatidylethanolamine Biosynthesis PE(16:0/PGD1) (SMP0127219, PW128838)

Organism: Homo sapiens
Category: Metabolite Pathway / Metabolic

Summary
Phosphatidylethanolamines (PE) are a class of phospholipids that incorporate a phosphoric acid headgroup into a diacylglycerol backbone. They are the second most abundant phospholipid in eukaryotic cell membranes, and contrary to phosphatidylcholine, it is concentrated with phosphatidylserine in the cell membrane's inner leaflet. In Homo sapiens, there exist two phosphatidylethanolamine biosynthesis pathways. In the visualization, all enzymes that are dark green in colour are membrane-localized. The first pathway synthesizes phosphatidylethanolamine from ethanolamine via the Kennedy pathway. First, the cytosol-localized enzyme choline/ethanolamine kinase catalyzes the conversion of choline into phosphocholine. Second, choline-phosphate cytidylyltransferase, localized to the endoplasmic reticulum membrane, catalyzes the conversion of phosphocholine to CDP-choline. Last, choline/ethanolaminephosphotransferase catalyzes phosphatidylcholine biosynthesis from CDP-choline. It requires either magnesium or manganese ions as cofactors. Phosphatidylethanolamine is also synthesized from phosphatidylserine at the mitochondrial inner membrane by phosphatidylserine decarboxylase. Phosphatidylserine, itself, is synthesized using a base-exchange reaction with phosphatidylcholine. This reaction is catalyzed by phosphatidylserine synthase which is located in the endoplasmic reticulum membrane.

Reactions among these elements
1. Ethanolamine + Adenosine triphosphate => O-Phosphoethanolamine + Adenosine diphosphate + Hydrogen Ion; catalysed by Choline/ethanolamine kinase (CHKA)
2. Cytidine triphosphate + O-Phosphoethanolamine => Pyrophosphate + CDP-ethanolamine; catalysed by Ethanolamine-phosphate cytidylyltransferase (PCYT2)

Proteins
Choline/ethanolamine kinase (CHKB, Q9Y259); Ethanolamine-phosphate cytidylyltransferase (PCYT2, Q99447); PhosphatidylSerine SYnthase; Choline/EthanolaminePhosphoTransferase

Genes in the diagram
CHKA, PTDSS1, PISD, CEPT1

Metabolites
Adenosine diphosphate; Adenosine triphosphate; Carbon dioxide; CDP-ethanolamine; Choline; Cytidine monophosphate; Cytidine triphosphate; Ethanolamine; Hydrogen Ion; L-Serine; O-Phosphoethanolamine; Phosphatidylcholine; Pyrophosphate

References
PMID 22791820, PMID 10893425, PMID 19915674, PMID 1618328, PMID 16554811, PMID 15489334, PMID 9083101, PMID 14702039